Cardiolipin Biosynthesis CL(16:0/22:5(7Z,10Z,13Z,16Z,19Z)/18:0/22:5(7Z,10Z,13Z,16Z,19Z)) (SMP0068857, PW069870)

Organism: Mus musculus
Category: Metabolic

Summary
Cardiolipin (CL) is an important component of the inner mitochondrial membrane where it constitutes about 20% of the total lipid composition. It is essential for the optimal function of numerous enzymes that are involved in mitochondrial energy metabolism (Wikipedia). Cardiolipin biosynthesis occurs mainly in the mitochondria, but there also exists an alternative synthesis route for CDP-diacylglycerol that takes place in the endoplasmic reticulum. This second route may supplement this pathway. All membrane-localized enzymes are coloured dark green in the image. First, dihydroxyacetone phosphate (or glycerone phosphate) from glycolysis is used by the cytosolic enzyme glycerol-3-phosphate dehydrogenase [NAD(+)] to synthesize sn-glycerol 3-phosphate. Second, the mitochondrial outer membrane enzyme glycerol-3-phosphate acyltransferase esterifies an acyl-group to the sn-1 position of sn-glycerol 3-phosphate to form 1-acyl-sn-glycerol 3-phosphate (lysophosphatidic acid or LPA). Third, the enzyme 1-acyl-sn-glycerol-3-phosphate acyltransferase converts LPA into phosphatidic acid (PA or 1,2-diacyl-sn-glycerol 3-phosphate) by esterifying an acyl-group to the sn-2 position of the glycerol backbone. PA is then transferred to the inner mitochondrial membrane to continue cardiolipin synthesis. Fourth, magnesium-dependent phosphatidate cytidylyltransferase catalyzes the conversion of PA into CDP-diacylglycerol. Fifth, CDP-diacylglycerol--glycerol-3-phosphate 3-phosphatidyltransferase synthesizes phosphatidylglycerophosphate (PGP). Sixth, phosphatidylglycerophosphatase and protein-tyrosine phosphatase dephosphorylates PGP to form phosphatidylglycerol (PG). Last, cardiolipin synthase catalyzes the synthesis of cardiolipin by transferring a phosphatidyl group from a second CDP-diacylglycerol to PG. It requires a divalent metal cation cofactor.

Steps
1. NADH + Dihydroxyacetone phosphate + Hydrogen Ion => NAD + Glycerol 3-phosphate; catalysed by Glycerol-3-phosphate dehydrogenase [NAD(+)], cytoplasmic (Gpd1)
2. Palmityl-CoA + Glycerol 3-phosphate => Coenzyme A + LPA(16:0/0:0); catalysed by Glycerol-3-phosphate acyltransferase 1, mitochondrial (Gpam)
3. Clupanodonoyl-CoA + LPA(16:0/0:0) => Coenzyme A + PA(16:0/22:5(7Z,10Z,13Z,16Z,19Z)); catalysed by 1-acyl-sn-glycerol-3-phosphate acyltransferase epsilon (Agpat5)
4. Transport: PA(16:0/22:5(7Z,10Z,13Z,16Z,19Z)) [Mitochondrial Outer Membrane] => PA(16:0/22:5(7Z,10Z,13Z,16Z,19Z)) [Mitochondrial Inner Membrane]
5. PA(16:0/22:5(7Z,10Z,13Z,16Z,19Z)) + Cytidine triphosphate => CDP-DG(16:0/22:5(7Z,10Z,13Z,16Z,19Z)) + Pyrophosphate; catalysed by Phosphatidate cytidylyltransferase 2 (Cds2); EC 2.7.7.41
6. CDP-DG(16:0/22:5(7Z,10Z,13Z,16Z,19Z)) + Glycerol 3-phosphate => Cytidine monophosphate + PGP(16:0/22:5(7Z,10Z,13Z,16Z,19Z)); catalysed by CDP-diacylglycerol--glycerol-3-phosphate 3-phosphatidyltransferase, mitochondrial (Pgs1); EC 2.7.8.5
7. Water + PGP(16:0/22:5(7Z,10Z,13Z,16Z,19Z)) => PG(16:0/22:5(7Z,10Z,13Z,16Z,19Z)) + Phosphate; catalysed by Phosphatidylglycerophosphatase and protein-tyrosine phosphatase 1 (Ptpmt1)
8. CDP-DG(18:0/22:5(7Z,10Z,13Z,16Z,19Z)) + PG(16:0/22:5(7Z,10Z,13Z,16Z,19Z)) => Cytidine monophosphate + CL(16:0/22:5(7Z,10Z,13Z,16Z,19Z)/18:0/22:5(7Z,10Z,13Z,16Z,19Z)); catalysed by Cardiolipin synthase (CMP-forming) (Crls1)

Linked pathways
Glycolysis via Dihydroxyacetone phosphate

Proteins
Glycerol-3-phosphate acyltransferase 1, mitochondrial (Gpam, Q61586); Phosphatidylglycerophosphatase and protein-tyrosine phosphatase 1 (Ptpmt1, Q66GT5); CDP-diacylglycerol--glycerol-3-phosphate 3-phosphatidyltransferase, mitochondrial (Pgs1, Q8BHF7); Phosphatidate cytidylyltransferase 2 (Cds2, Q99L43); 1-acyl-sn-glycerol-3-phosphate acyltransferase epsilon (Agpat5, Q9D1E8); Cardiolipin synthase (CMP-forming) (Crls1, Q80ZM8); Glycerol-3-phosphate dehydrogenase [NAD(+)], cytoplasmic (Gpd1, P13707)

Metabolites
CDP-DG(16:0/22:5(7Z,10Z,13Z,16Z,19Z)); CDP-DG(18:0/22:5(7Z,10Z,13Z,16Z,19Z)); CL(16:0/22:5(7Z,10Z,13Z,16Z,19Z)/18:0/22:5(7Z,10Z,13Z,16Z,19Z)); Clupanodonoyl-CoA; Coenzyme A; Cytidine monophosphate; Cytidine triphosphate; Dihydroxyacetone phosphate; Glycerol 3-phosphate; Hydrogen Ion; LPA(16:0/0:0); NAD; NADH; PA(16:0/22:5(7Z,10Z,13Z,16Z,19Z)); PG(16:0/22:5(7Z,10Z,13Z,16Z,19Z)); PGP(16:0/22:5(7Z,10Z,13Z,16Z,19Z)); Palmityl-CoA; Phosphate; Pyrophosphate; Water